Cardiolipin Biosynthesis CL(13:0/i-14:0/15:0/21:0) (SMP0271791)

Organism: Mus musculus
Category: Metabolite Pathway / Metabolic

Description:
Cardiolipin (CL) is an important component of the inner mitochondrial membrane where it constitutes about 20% of the total lipid composition. It is essential for the optimal function of numerous enzymes that are involved in mitochondrial energy metabolism (Wikipedia). Cardiolipin biosynthesis occurs mainly in the mitochondria, but there also exists an alternative synthesis route for CDP-diacylglycerol that takes place in the endoplasmic reticulum. This second route may supplement this pathway. All membrane-localized enzymes are coloured dark green in the image. First, dihydroxyacetone phosphate (or glycerone phosphate) from glycolysis is used by the cytosolic enzyme glycerol-3-phosphate dehydrogenase [NAD(+)] to synthesize sn-glycerol 3-phosphate. Second, the mitochondrial outer membrane enzyme glycerol-3-phosphate acyltransferase esterifies an acyl-group to the sn-1 position of sn-glycerol 3-phosphate to form 1-acyl-sn-glycerol 3-phosphate (lysophosphatidic acid or LPA). Third, the enzyme 1-acyl-sn-glycerol-3-phosphate acyltransferase converts LPA into phosphatidic acid (PA or 1,2-diacyl-sn-glycerol 3-phosphate) by esterifying an acyl-group to the sn-2 position of the glycerol backbone. PA is then transferred to the inner mitochondrial membrane to continue cardiolipin synthesis. Fourth, magnesium-dependent phosphatidate cytidylyltransferase catalyzes the conversion of PA into CDP-diacylglycerol. Fifth, CDP-diacylglycerol--glycerol-3-phosphate 3-phosphatidyltransferase synthesizes phosphatidylglycerophosphate (PGP). Sixth, phosphatidylglycerophosphatase and protein-tyrosine phosphatase dephosphorylates PGP to form phosphatidylglycerol (PG). Last, cardiolipin synthase catalyzes the synthesis of cardiolipin by transferring a phosphatidyl group from a second CDP-diacylglycerol to PG. It requires a divalent metal cation cofactor.

References:
PMID 3027100, PMID 3755721, PMID 3015943, PMID 1721057, PMID 16682971, PMID 16141072